pcSecKmarx (edkerk/pcSecYeastSpecies): Reactions with no subsystem (part 31 of 112)
Organism: an organism or community that the file does not name
17112 reactions and 738 genes.

- KLMA 50073 misfolding -> KLMA 50073 subunit in the cytoplasm. KLMA_50073_degradation_misfolding_c, no gene assigned.
- 408 ATP + 408 H2O + KLMA 50073 subunit -> 408 H+ + 408 ADP + 408 phosphate + 20 L-glycine + 28 L-serine + 15 L-glutamate + 18 L-glutamine + 15 L-aspartate + 18 L-alanine + 12 L-asparagine + 13 L-arginine + 17 L-threonine + 8 L-cysteine + 4 L-tryptophan + 8 L-methionine + 27 L-leucine + 20 L-valine + 26 L-isoleucine + 20 L-lysine + 11 L-proline + 6 L-histidine + 17 L-phenylalanine + 12 L-tyrosine in the cytoplasm. r_KLMA_50073_subunit_degradation, no gene assigned.
- KLMA_50073_misf -> KLMA_50073_misf2 in the endoplasmic reticulum. KLMA_50073_cycle_accumulation, no gene assigned.
- KLMA_50073[Golgi] -> KLMA 50073 mature[Golgi] in the Golgi. KLMA_50073 Mature, no gene assigned.
- KLMA_50087_misf -> KLMA_50087_misf_G1 in the endoplasmic reticulum. KLMA_50087_ERAD2B, no gene assigned.
- KLMA_50087_misf_G1 -> KLMA_50087_misf_G2 in the endoplasmic reticulum. KLMA_50087_ER no real function3, no gene assigned.
- KLMA_50087_misf_G2 -> KLMA_50087_misf_G3 in the endoplasmic reticulum. KLMA_50087_ER no real function4, no gene assigned.
- KLMA_50087_misf_G3 -> KLMA_50087_misf_G4 in the endoplasmic reticulum. KLMA 50087 GPImisfoldII, no gene assigned.
- KLMA_50087_misf_G4 -> KLMA_50087_misf_G5 in the endoplasmic reticulum. KLMA 50087 sec Cue1p Ubc6p Ubc7p Hrd1p Hrd3p Der1p complex, no gene assigned.
- KLMA_50087_misf_G4 -> KLMA_50087_misf_G5 in the endoplasmic reticulum. KLMA_50087_ERADM2_sec_Cue1p_Ubc6p_Ubc7p_Doa10p_complex, no gene assigned.
- KLMA 50087 misf G6 -> KLMA 50087 misfolding in the cytoplasm. KLMA 50087 ERAD sec Dsk2p Rad23p Uba1p complex, no gene assigned.
- KLMA 50087 misfolding -> KLMA 50087 subunit in the cytoplasm. KLMA_50087_degradation_misfolding_c, no gene assigned.
- 629 ATP + 629 H2O + KLMA 50087 subunit -> 629 H+ + 629 ADP + 629 phosphate + 39 L-glycine + 31 L-serine + 19 L-glutamate + 21 L-glutamine + 14 L-aspartate + 52 L-alanine + 16 L-asparagine + 14 L-arginine + 29 L-threonine + 2 L-cysteine + 2 L-tryptophan + 7 L-methionine + 63 L-leucine + 35 L-valine + 46 L-isoleucine + 21 L-lysine + 20 L-proline + 5 L-histidine + 36 L-phenylalanine + 13 L-tyrosine in the cytoplasm. r_KLMA_50087_subunit_degradation, no gene assigned.
- KLMA_50087_misf -> KLMA_50087_misf2 in the endoplasmic reticulum. KLMA_50087_cycle_accumulation, no gene assigned.
- KLMA_50087[Golgi] -> KLMA 50087 mature[Golgi] in the Golgi. KLMA_50087 Mature, no gene assigned.
- KLMA_50087_mature -> KLMA_50087_folding in the endoplasmic reticulum. KLMA_50087_mature_GLER3_final demand, no gene assigned.
- KLMA 50095 peptide -> KLMA 50095 folding in the mitochondrion. KLMA_50095 folding into m, no gene assigned.
- KLMA 50095 folding -> KLMA 50095 misfolding in the mitochondrion. KLMA_50095 Misfolding, no gene assigned.
- KLMA 50095 misfolding -> KLMA 50095 subunit in the mitochondrion. KLMA_50095 Misfolding, no gene assigned.
- KLMA 50104 peptide -> KLMA 50104 folding in the mitochondrion. KLMA_50104 folding into m, no gene assigned.
- KLMA 50104 folding -> KLMA 50104 misfolding in the mitochondrion. KLMA_50104 Misfolding, no gene assigned.
- KLMA 50104 misfolding -> KLMA 50104 subunit in the mitochondrion. KLMA_50104 Misfolding, no gene assigned.
- KLMA_50112_misf -> KLMA_50112_misf_G1 in the endoplasmic reticulum. KLMA_50112_ERAD2B, no gene assigned.
- KLMA_50112_misf_G1 -> KLMA_50112_misf_G2 in the endoplasmic reticulum. KLMA_50112_ER no real function3, no gene assigned.
- KLMA_50112_misf_G2 -> KLMA_50112_misf_G3 in the endoplasmic reticulum. KLMA_50112_ER no real function4, no gene assigned.
- KLMA_50112_misf_G3 -> KLMA_50112_misf_G4 in the endoplasmic reticulum. KLMA 50112 GPImisfoldII, no gene assigned.
- KLMA_50112_misf_G4 -> KLMA_50112_misf_G5 in the endoplasmic reticulum. KLMA_50112_Survaliancecplx formation of misfoled protein_Yos9p_Hrd3p_Hrd1p_Usa1p_Der1p, no gene assigned.
- KLMA 50112 misf G6 -> KLMA 50112 misfolding in the cytoplasm. KLMA 50112 ERAD sec Dsk2p Rad23p Uba1p complex, no gene assigned.
- KLMA 50112 misfolding -> KLMA 50112 subunit in the cytoplasm. KLMA_50112_degradation_misfolding_c, no gene assigned.
- 143 ATP + 143 H2O + KLMA 50112 subunit -> 143 H+ + 143 ADP + 143 phosphate + 3 L-glycine + 8 L-serine + 6 L-glutamate + 3 L-glutamine + 9 L-aspartate + 11 L-alanine + 5 L-asparagine + 8 L-arginine + 3 L-threonine + L-cysteine + 2 L-tryptophan + 6 L-methionine + 8 L-leucine + 10 L-valine + 11 L-isoleucine + 8 L-lysine + 4 L-proline + L-histidine + 2 L-phenylalanine + 2 L-tyrosine in the cytoplasm. r_KLMA_50112_subunit_degradation, no gene assigned.
- KLMA_50112_misf -> KLMA_50112_misf2 in the endoplasmic reticulum. KLMA_50112_cycle_accumulation, no gene assigned.
- KLMA_50112[Golgi] -> KLMA 50112 mature[Golgi] in the Golgi. KLMA_50112 Mature, no gene assigned.
- KLMA_50118_misf -> KLMA_50118_misf_G1 in the endoplasmic reticulum. KLMA_50118_ERAD2B, no gene assigned.
- KLMA_50118_misf_G1 -> KLMA_50118_misf_G2 in the endoplasmic reticulum. KLMA_50118_ER no real function3, no gene assigned.
- KLMA_50118_misf_G2 -> KLMA_50118_misf_G3 in the endoplasmic reticulum. KLMA_50118_ER no real function4, no gene assigned.
- KLMA_50118_misf_G3 -> KLMA_50118_misf_G4 in the endoplasmic reticulum. KLMA 50118 GPImisfoldII, no gene assigned.
- KLMA_50118_misf_G4 -> KLMA_50118_misf_G5 in the endoplasmic reticulum. KLMA_50118_Survaliancecplx formation of misfoled protein_Yos9p_Hrd3p_Hrd1p_Usa1p_Der1p, no gene assigned.
- KLMA 50118 misf G6 -> KLMA 50118 misfolding in the cytoplasm. KLMA 50118 ERAD sec Dsk2p Rad23p Uba1p complex, no gene assigned.
- KLMA 50118 misfolding -> KLMA 50118 subunit in the cytoplasm. KLMA_50118_degradation_misfolding_c, no gene assigned.
- 1723 ATP + 1723 H2O + KLMA 50118 subunit -> 1723 H+ + 1723 ADP + 1723 phosphate + 80 L-glycine + 104 L-serine + 83 L-glutamate + 49 L-glutamine + 76 L-aspartate + 82 L-alanine + 66 L-asparagine + 59 L-arginine + 90 L-threonine + 13 L-cysteine + 16 L-tryptophan + 37 L-methionine + 125 L-leucine + 82 L-valine + 98 L-isoleucine + 65 L-lysine + 46 L-proline + 27 L-histidine + 77 L-phenylalanine + 52 L-tyrosine in the cytoplasm. r_KLMA_50118_subunit_degradation, no gene assigned.
- KLMA_50118_misf -> KLMA_50118_misf2 in the endoplasmic reticulum. KLMA_50118_cycle_accumulation, no gene assigned.
- KLMA_50118[Golgi] -> KLMA 50118 mature[Golgi] in the Golgi. KLMA_50118 Mature, no gene assigned.
- KLMA_50121_OG_M1_M9_misf -> KLMA_50121_OG_M1_M9_misf_G1 in the endoplasmic reticulum. KLMA 50121 OG M1 M9 ERAD2B, no gene assigned.
- KLMA_50121_OG_M1_M9_misf_G3 -> KLMA_50121_OG_M1_M9_misf_G4 in the endoplasmic reticulum. KLMA 50121 OG M1 M9 GPImisfoldII, no gene assigned.
- KLMA_50121_OG_M1_M9_misf_G4 -> KLMA_50121_OG_M1_M9_misf_G5 in the endoplasmic reticulum. KLMA_50121_OG_M1_M9_Survaliancecplx formation of misfoled protein_Yos9p_Hrd3p_Hrd1p_Usa1p_Der1p, no gene assigned.
- KLMA 50121 misfolding -> KLMA 50121 subunit in the cytoplasm. KLMA_50121_degradation_misfolding_c, no gene assigned.
- 656 ATP + 656 H2O + KLMA 50121 subunit -> 656 H+ + 656 ADP + 656 phosphate + 39 L-glycine + 32 L-serine + 18 L-glutamate + 10 L-glutamine + 18 L-aspartate + 34 L-alanine + 23 L-asparagine + 13 L-arginine + 19 L-threonine + 12 L-cysteine + 10 L-tryptophan + 26 L-methionine + 56 L-leucine + 41 L-valine + 41 L-isoleucine + 35 L-lysine + 17 L-proline + 8 L-histidine + 29 L-phenylalanine + 25 L-tyrosine in the cytoplasm. r_KLMA_50121_subunit_degradation, no gene assigned.
- KLMA_50121_OG_M1_M9_misf -> KLMA_50121_OG_M1_M9_misf2 in the endoplasmic reticulum. KLMA 50121 OG M1 M9 cycle accumulation, no gene assigned.
- 2 GDP-alpha-D-mannose[Golgi] + KLMA 50121 OG M1 M8[Golgi] -> 2 GDP[Golgi] + KLMA 50121 OG M1 M8 GNG G1[Golgi] in the Golgi. KLMA 50121 OG M1 M8 GLNG Golgi N linked glycosylation I sec Och1p complex, no gene assigned.
- 2 GDP-alpha-D-mannose[Golgi] + KLMA 50121 OG M1 M8 GNG G1[Golgi] -> 2 GDP[Golgi] + KLMA 50121 OG M1 M8 GNG G2[Golgi] in the Golgi. KLMA 50121 OG M1 M8 GLNG Golgi N linked glycosylation II sec MPOLI complex, no gene assigned.
- 15.6 GDP-alpha-D-mannose[Golgi] + KLMA 50121 OG M1 M8 GNG G2[Golgi] -> 15.6 GDP[Golgi] + KLMA 50121 OG M1 M8 GNG G3[Golgi] in the Golgi. KLMA 50121 OG M1 M8 GLNG Golgi N linked glycosylation III sec MPoLII complex, no gene assigned.
- 2 GDP-alpha-D-mannose[Golgi] + KLMA 50121 OG M1 M8 GNG G3[Golgi] -> 2 GDP[Golgi] + KLMA 50121 OG M1 M8 GNG G4[Golgi] in the Golgi. KLMA 50121 OG M1 M8 GLNG Golgi N linked glycosylation II sec Mnn1p Mnn2p Mnn5p complex, no gene assigned.
- 3 GDP-alpha-D-mannose[Golgi] + KLMA 50121 OG M1 M8 GNG G4[Golgi] -> 3 GDP[Golgi] + KLMA 50121 OG M1 M8 GNG G4 GOG G1[Golgi] in the Golgi. KLMA 50121 OG M1 M8 GNG G4 GLOG Golgi O linked manosylation I sec Kre2p ktr1p ktr3p complex, no gene assigned.
- 2 GDP-alpha-D-mannose[Golgi] + KLMA 50121 OG M1 M8 GNG G4 GOG G1[Golgi] -> 2 GDP[Golgi] + KLMA 50121 OG M1 M8 GNG G4 GOG G2[Golgi] in the Golgi. KLMA 50121 OG M1 M8 GNG G4 GLOG Golgi O linked manosylation II sec Mnn1p complex, no gene assigned.
- KLMA 50121 OG M1 M8 GNG G4 GOG G2[Golgi] -> KLMA 50121 OG M1 M8 GNG G4 GOG G2 mature[Golgi] in the Golgi. KLMA_50121_OG_M1_M8_GNG_G4_GOG_G2 Mature, no gene assigned.
- KLMA_50139_misf -> KLMA_50139_misf_G1 in the endoplasmic reticulum. KLMA_50139_ERAD2B, no gene assigned.
- KLMA_50139_misf_G1 -> KLMA_50139_misf_G2 in the endoplasmic reticulum. KLMA_50139_ER no real function3, no gene assigned.
- KLMA_50139_misf_G2 -> KLMA_50139_misf_G3 in the endoplasmic reticulum. KLMA_50139_ER no real function4, no gene assigned.
- KLMA_50139_misf_G3 -> KLMA_50139_misf_G4 in the endoplasmic reticulum. KLMA 50139 GPImisfoldII, no gene assigned.
- KLMA_50139_misf_G4 -> KLMA_50139_misf_G5 in the endoplasmic reticulum. KLMA_50139_Survaliancecplx formation of misfoled protein_Yos9p_Hrd3p_Hrd1p_Usa1p_Der1p, no gene assigned.
- KLMA 50139 misf G6 -> KLMA 50139 misfolding in the cytoplasm. KLMA 50139 ERAD sec Dsk2p Rad23p Uba1p complex, no gene assigned.
- KLMA 50139 misfolding -> KLMA 50139 subunit in the cytoplasm. KLMA_50139_degradation_misfolding_c, no gene assigned.
- 761 ATP + 761 H2O + KLMA 50139 subunit -> 761 H+ + 761 ADP + 761 phosphate + 50 L-glycine + 64 L-serine + 27 L-glutamate + 11 L-glutamine + 14 L-aspartate + 41 L-alanine + 19 L-asparagine + 23 L-arginine + 32 L-threonine + 10 L-cysteine + 9 L-tryptophan + 17 L-methionine + 72 L-leucine + 31 L-valine + 56 L-isoleucine + 25 L-lysine + 17 L-proline + 7 L-histidine + 41 L-phenylalanine + 21 L-tyrosine in the cytoplasm. r_KLMA_50139_subunit_degradation, no gene assigned.
- KLMA_50139_misf -> KLMA_50139_misf2 in the endoplasmic reticulum. KLMA_50139_cycle_accumulation, no gene assigned.
- KLMA_50139[Golgi] -> KLMA 50139 mature[Golgi] in the Golgi. KLMA_50139 Mature, no gene assigned.
- KLMA_50144_misf -> KLMA_50144_misf_G1 in the endoplasmic reticulum. KLMA_50144_ERAD2B, no gene assigned.
- KLMA_50144_misf_G1 -> KLMA_50144_misf_G2 in the endoplasmic reticulum. KLMA_50144_ER no real function3, no gene assigned.
- KLMA_50144_misf_G2 -> KLMA_50144_misf_G3 in the endoplasmic reticulum. KLMA_50144_ER no real function4, no gene assigned.
- KLMA_50144_misf_G3 -> KLMA_50144_misf_G4 in the endoplasmic reticulum. KLMA 50144 GPImisfoldII, no gene assigned.
- KLMA_50144_misf_G4 -> KLMA_50144_misf_G5 in the endoplasmic reticulum. KLMA_50144_Survaliancecplx formation of misfoled protein_Yos9p_Hrd3p_Hrd1p_Usa1p_Der1p, no gene assigned.
- KLMA 50144 misf G6 -> KLMA 50144 misfolding in the cytoplasm. KLMA 50144 ERAD sec Dsk2p Rad23p Uba1p complex, no gene assigned.
- KLMA 50144 misfolding -> KLMA 50144 subunit in the cytoplasm. KLMA_50144_degradation_misfolding_c, no gene assigned.
- 299 ATP + 299 H2O + KLMA 50144 subunit -> 299 H+ + 299 ADP + 299 phosphate + 16 L-glycine + 16 L-serine + 15 L-glutamate + 16 L-glutamine + 11 L-aspartate + 11 L-alanine + 7 L-asparagine + 13 L-arginine + 10 L-threonine + 5 L-cysteine + 2 L-tryptophan + 6 L-methionine + 27 L-leucine + 17 L-valine + 18 L-isoleucine + 16 L-lysine + 4 L-proline + 5 L-histidine + 9 L-phenylalanine + 7 L-tyrosine in the cytoplasm. r_KLMA_50144_subunit_degradation, no gene assigned.
- KLMA_50144_misf -> KLMA_50144_misf2 in the endoplasmic reticulum. KLMA_50144_cycle_accumulation, no gene assigned.
- KLMA_50144[Golgi] -> KLMA 50144 mature[Golgi] in the Golgi. KLMA_50144 Mature, no gene assigned.
- KLMA_50144_mature -> KLMA_50144_folding in the endoplasmic reticulum. KLMA_50144_mature_GLER3_final demand, no gene assigned.
- KLMA_50177_M9_misf -> KLMA_50177_M9_misf_G1 in the endoplasmic reticulum. KLMA 50177 M9 ERAD2B, no gene assigned.
- KLMA_50177_M9_misf_G3 -> KLMA_50177_M9_misf_G4 in the endoplasmic reticulum. KLMA 50177 M9 GPImisfoldII, no gene assigned.
- KLMA_50177_M9_misf_G4 -> KLMA_50177_M9_misf_G5 in the endoplasmic reticulum. KLMA 50177 M9 sec Cue1p Ubc6p Ubc7p Hrd1p Hrd3p Der1p complex, no gene assigned.
- KLMA_50177_M9_misf_G4 -> KLMA_50177_M9_misf_G5 in the endoplasmic reticulum. KLMA 50177 M9 ERADM2 sec Cue1p Ubc6p Ubc7p Doa10p complex, no gene assigned.
- KLMA 50177 misfolding -> KLMA 50177 subunit in the cytoplasm. KLMA_50177_degradation_misfolding_c, no gene assigned.
- 1895 ATP + 1895 H2O + KLMA 50177 subunit -> 1895 H+ + 1895 ADP + 1895 phosphate + 80 L-glycine + 162 L-serine + 85 L-glutamate + 53 L-glutamine + 75 L-aspartate + 56 L-alanine + 102 L-asparagine + 78 L-arginine + 97 L-threonine + 11 L-cysteine + 13 L-tryptophan + 26 L-methionine + 150 L-leucine + 84 L-valine + 96 L-isoleucine + 80 L-lysine + 65 L-proline + 31 L-histidine + 67 L-phenylalanine + 48 L-tyrosine in the cytoplasm. r_KLMA_50177_subunit_degradation, no gene assigned.
- KLMA_50177_M9_misf -> KLMA_50177_M9_misf2 in the endoplasmic reticulum. KLMA 50177 M9 cycle accumulation, no gene assigned.
- 14 GDP-alpha-D-mannose[Golgi] + KLMA 50177 M8[Golgi] -> 14 GDP[Golgi] + KLMA 50177 M8 GNG G1[Golgi] in the Golgi. KLMA 50177 M8 GLNG Golgi N linked glycosylation I sec Och1p complex, no gene assigned.
- 14 GDP-alpha-D-mannose[Golgi] + KLMA 50177 M8 GNG G1[Golgi] -> 14 GDP[Golgi] + KLMA 50177 M8 GNG G2[Golgi] in the Golgi. KLMA 50177 M8 GLNG Golgi N linked glycosylation II sec MPOLI complex, no gene assigned.
- 109.2 GDP-alpha-D-mannose[Golgi] + KLMA 50177 M8 GNG G2[Golgi] -> 109.2 GDP[Golgi] + KLMA 50177 M8 GNG G3[Golgi] in the Golgi. KLMA 50177 M8 GLNG Golgi N linked glycosylation III sec MPoLII complex, no gene assigned.
- 14 GDP-alpha-D-mannose[Golgi] + KLMA 50177 M8 GNG G3[Golgi] -> 14 GDP[Golgi] + KLMA 50177 M8 GNG G4[Golgi] in the Golgi. KLMA 50177 M8 GLNG Golgi N linked glycosylation II sec Mnn1p Mnn2p Mnn5p complex, no gene assigned.
- KLMA 50177 M8 GNG G4[Golgi] -> KLMA 50177 M8 GNG G4 mature[Golgi] in the Golgi. KLMA_50177_M8_GNG_G4 Mature, no gene assigned.
- KLMA_50192_misf -> KLMA_50192_misf_G1 in the endoplasmic reticulum. KLMA_50192_ERAD2B, no gene assigned.
- KLMA_50192_misf_G1 -> KLMA_50192_misf_G2 in the endoplasmic reticulum. KLMA_50192_ER no real function3, no gene assigned.
- KLMA_50192_misf_G2 -> KLMA_50192_misf_G3 in the endoplasmic reticulum. KLMA_50192_ER no real function4, no gene assigned.
- KLMA_50192_misf_G3 -> KLMA_50192_misf_G4 in the endoplasmic reticulum. KLMA 50192 GPImisfoldII, no gene assigned.
- KLMA_50192_misf_G4 -> KLMA_50192_misf_G5 in the endoplasmic reticulum. KLMA_50192_Survaliancecplx formation of misfoled protein_Yos9p_Hrd3p_Hrd1p_Usa1p_Der1p, no gene assigned.
- KLMA 50192 misf G6 -> KLMA 50192 misfolding in the cytoplasm. KLMA 50192 ERAD sec Dsk2p Rad23p Uba1p complex, no gene assigned.
- KLMA 50192 misfolding -> KLMA 50192 subunit in the cytoplasm. KLMA_50192_degradation_misfolding_c, no gene assigned.
- 273 ATP + 273 H2O + KLMA 50192 subunit -> 273 H+ + 273 ADP + 273 phosphate + 17 L-glycine + 15 L-serine + 7 L-glutamate + 6 L-glutamine + 8 L-aspartate + 11 L-alanine + 6 L-asparagine + 9 L-arginine + 6 L-threonine + 4 L-cysteine + 6 L-tryptophan + 4 L-methionine + 23 L-leucine + 17 L-valine + 21 L-isoleucine + 13 L-lysine + 6 L-proline + 5 L-histidine + 18 L-phenylalanine + 9 L-tyrosine in the cytoplasm. r_KLMA_50192_subunit_degradation, no gene assigned.
- KLMA_50192_misf -> KLMA_50192_misf2 in the endoplasmic reticulum. KLMA_50192_cycle_accumulation, no gene assigned.
- KLMA_50192[Golgi] -> KLMA 50192 mature[Golgi] in the Golgi. KLMA_50192 Mature, no gene assigned.
- KLMA_50195_misf -> KLMA_50195_misf_G1 in the endoplasmic reticulum. KLMA_50195_ERAD2B, no gene assigned.
- KLMA_50195_misf_G1 -> KLMA_50195_misf_G2 in the endoplasmic reticulum. KLMA_50195_ER no real function3, no gene assigned.
- KLMA_50195_misf_G2 -> KLMA_50195_misf_G3 in the endoplasmic reticulum. KLMA_50195_ER no real function4, no gene assigned.
- KLMA_50195_misf_G3 -> KLMA_50195_misf_G4 in the endoplasmic reticulum. KLMA 50195 GPImisfoldII, no gene assigned.
- KLMA_50195_misf_G4 -> KLMA_50195_misf_G5 in the endoplasmic reticulum. KLMA_50195_Survaliancecplx formation of misfoled protein_Yos9p_Hrd3p_Hrd1p_Usa1p_Der1p, no gene assigned.
- KLMA 50195 misf G6 -> KLMA 50195 misfolding in the cytoplasm. KLMA 50195 ERAD sec Dsk2p Rad23p Uba1p complex, no gene assigned.
- KLMA 50195 misfolding -> KLMA 50195 subunit in the cytoplasm. KLMA_50195_degradation_misfolding_c, no gene assigned.
- 309 ATP + 309 H2O + KLMA 50195 subunit -> 309 H+ + 309 ADP + 309 phosphate + 13 L-glycine + 18 L-serine + 11 L-glutamate + 9 L-glutamine + 9 L-aspartate + 12 L-alanine + 14 L-asparagine + 14 L-arginine + 19 L-threonine + L-cysteine + 3 L-tryptophan + 6 L-methionine + 16 L-leucine + 14 L-valine + 17 L-isoleucine + 24 L-lysine + 11 L-proline + 7 L-histidine + 14 L-phenylalanine + 7 L-tyrosine in the cytoplasm. r_KLMA_50195_subunit_degradation, no gene assigned.
- KLMA_50195_misf -> KLMA_50195_misf2 in the endoplasmic reticulum. KLMA_50195_cycle_accumulation, no gene assigned.
- KLMA_50195[Golgi] -> KLMA 50195 mature[Golgi] in the Golgi. KLMA_50195 Mature, no gene assigned.
- KLMA_50197_misf -> KLMA_50197_misf_G1 in the endoplasmic reticulum. KLMA_50197_ERAD2B, no gene assigned.
- KLMA_50197_misf_G1 -> KLMA_50197_misf_G2 in the endoplasmic reticulum. KLMA_50197_ER no real function3, no gene assigned.
- KLMA_50197_misf_G2 -> KLMA_50197_misf_G3 in the endoplasmic reticulum. KLMA_50197_ER no real function4, no gene assigned.
- KLMA_50197_misf_G3 -> KLMA_50197_misf_G4 in the endoplasmic reticulum. KLMA 50197 GPImisfoldII, no gene assigned.
- KLMA_50197_misf_G4 -> KLMA_50197_misf_G5 in the endoplasmic reticulum. KLMA_50197_Survaliancecplx formation of misfoled protein_Yos9p_Hrd3p_Hrd1p_Usa1p_Der1p, no gene assigned.
- KLMA 50197 misf G6 -> KLMA 50197 misfolding in the cytoplasm. KLMA 50197 ERAD sec Dsk2p Rad23p Uba1p complex, no gene assigned.
- KLMA 50197 misfolding -> KLMA 50197 subunit in the cytoplasm. KLMA_50197_degradation_misfolding_c, no gene assigned.
- 2459 ATP + 2459 H2O + KLMA 50197 subunit -> 2459 H+ + 2459 ADP + 2459 phosphate + 125 L-glycine + 123 L-serine + 93 L-glutamate + 83 L-glutamine + 94 L-aspartate + 135 L-alanine + 79 L-asparagine + 109 L-arginine + 94 L-threonine + 29 L-cysteine + 35 L-tryptophan + 63 L-methionine + 174 L-leucine + 93 L-valine + 131 L-isoleucine + 84 L-lysine + 87 L-proline + 37 L-histidine + 120 L-phenylalanine + 105 L-tyrosine in the cytoplasm. r_KLMA_50197_subunit_degradation, no gene assigned.
- KLMA_50197_misf -> KLMA_50197_misf2 in the endoplasmic reticulum. KLMA_50197_cycle_accumulation, no gene assigned.
- KLMA_50197[Golgi] -> KLMA 50197 mature[Golgi] in the Golgi. KLMA_50197 Mature, no gene assigned.
- KLMA 50231 peptide -> KLMA 50231 folding in the mitochondrion. KLMA_50231 folding into m, no gene assigned.
- KLMA 50231 folding -> KLMA 50231 misfolding in the mitochondrion. KLMA_50231 Misfolding, no gene assigned.
- KLMA 50231 misfolding -> KLMA 50231 subunit in the mitochondrion. KLMA_50231 Misfolding, no gene assigned.
- KLMA_50232_misf -> KLMA_50232_misf_G1 in the endoplasmic reticulum. KLMA_50232_ERAD2B, no gene assigned.
- KLMA_50232_misf_G1 -> KLMA_50232_misf_G2 in the endoplasmic reticulum. KLMA_50232_ER no real function3, no gene assigned.
- KLMA_50232_misf_G2 -> KLMA_50232_misf_G3 in the endoplasmic reticulum. KLMA_50232_ER no real function4, no gene assigned.
- KLMA_50232_misf_G3 -> KLMA_50232_misf_G4 in the endoplasmic reticulum. KLMA 50232 GPImisfoldII, no gene assigned.
- KLMA_50232_misf_G4 -> KLMA_50232_misf_G5 in the endoplasmic reticulum. KLMA_50232_Survaliancecplx formation of misfoled protein_Yos9p_Hrd3p_Hrd1p_Usa1p_Der1p, no gene assigned.
- KLMA 50232 misf G6 -> KLMA 50232 misfolding in the cytoplasm. KLMA 50232 ERAD sec Dsk2p Rad23p Uba1p complex, no gene assigned.
- KLMA 50232 misfolding -> KLMA 50232 subunit in the cytoplasm. KLMA_50232_degradation_misfolding_c, no gene assigned.
- 757 ATP + 757 H2O + KLMA 50232 subunit -> 757 H+ + 757 ADP + 757 phosphate + 46 L-glycine + 58 L-serine + 23 L-glutamate + 14 L-glutamine + 20 L-aspartate + 43 L-alanine + 20 L-asparagine + 23 L-arginine + 24 L-threonine + 14 L-cysteine + 11 L-tryptophan + 12 L-methionine + 63 L-leucine + 46 L-valine + 50 L-isoleucine + 27 L-lysine + 20 L-proline + 8 L-histidine + 38 L-phenylalanine + 24 L-tyrosine in the cytoplasm. r_KLMA_50232_subunit_degradation, no gene assigned.
- KLMA_50232_misf -> KLMA_50232_misf2 in the endoplasmic reticulum. KLMA_50232_cycle_accumulation, no gene assigned.
- KLMA_50232[Golgi] -> KLMA 50232 mature[Golgi] in the Golgi. KLMA_50232 Mature, no gene assigned.
- KLMA_50233_misf -> KLMA_50233_misf_G1 in the endoplasmic reticulum. KLMA_50233_ERAD2B, no gene assigned.
- KLMA_50233_misf_G1 -> KLMA_50233_misf_G2 in the endoplasmic reticulum. KLMA_50233_ER no real function3, no gene assigned.
- KLMA_50233_misf_G2 -> KLMA_50233_misf_G3 in the endoplasmic reticulum. KLMA_50233_ER no real function4, no gene assigned.
- KLMA_50233_misf_G3 -> KLMA_50233_misf_G4 in the endoplasmic reticulum. KLMA 50233 GPImisfoldII, no gene assigned.
- KLMA_50233_misf_G4 -> KLMA_50233_misf_G5 in the endoplasmic reticulum. KLMA_50233_Survaliancecplx formation of misfoled protein_Yos9p_Hrd3p_Hrd1p_Usa1p_Der1p, no gene assigned.
- KLMA 50233 misf G6 -> KLMA 50233 misfolding in the cytoplasm. KLMA 50233 ERAD sec Dsk2p Rad23p Uba1p complex, no gene assigned.
- KLMA 50233 misfolding -> KLMA 50233 subunit in the cytoplasm. KLMA_50233_degradation_misfolding_c, no gene assigned.
- 873 ATP + 873 H2O + KLMA 50233 subunit -> 873 H+ + 873 ADP + 873 phosphate + 46 L-glycine + 57 L-serine + 42 L-glutamate + 16 L-glutamine + 22 L-aspartate + 49 L-alanine + 23 L-asparagine + 33 L-arginine + 47 L-threonine + 3 L-cysteine + 11 L-tryptophan + 22 L-methionine + 71 L-leucine + 51 L-valine + 53 L-isoleucine + 29 L-lysine + 33 L-proline + 12 L-histidine + 26 L-phenylalanine + 27 L-tyrosine in the cytoplasm. r_KLMA_50233_subunit_degradation, no gene assigned.
- KLMA_50233_misf -> KLMA_50233_misf2 in the endoplasmic reticulum. KLMA_50233_cycle_accumulation, no gene assigned.
- KLMA_50233[Golgi] -> KLMA 50233 mature[Golgi] in the Golgi. KLMA_50233 Mature, no gene assigned.
- KLMA_50235_M9_misf -> KLMA_50235_M9_misf_G1 in the endoplasmic reticulum. KLMA 50235 M9 ERAD2B, no gene assigned.
- KLMA_50235_M9_misf_G3 -> KLMA_50235_M9_misf_G4 in the endoplasmic reticulum. KLMA 50235 M9 GPImisfoldII, no gene assigned.
- KLMA_50235_M9_misf_G4 -> KLMA_50235_M9_misf_G5 in the endoplasmic reticulum. KLMA_50235_M9_Survaliancecplx formation of misfoled protein_Yos9p_Hrd3p_Hrd1p_Usa1p_Der1p, no gene assigned.
- KLMA 50235 misfolding -> KLMA 50235 subunit in the cytoplasm. KLMA_50235_degradation_misfolding_c, no gene assigned.
- 854 ATP + 854 H2O + KLMA 50235 subunit -> 854 H+ + 854 ADP + 854 phosphate + 35 L-glycine + 38 L-serine + 42 L-glutamate + 19 L-glutamine + 32 L-aspartate + 44 L-alanine + 35 L-asparagine + 28 L-arginine + 39 L-threonine + 9 L-cysteine + 13 L-tryptophan + 8 L-methionine + 66 L-leucine + 41 L-valine + 47 L-isoleucine + 48 L-lysine + 29 L-proline + 16 L-histidine + 38 L-phenylalanine + 31 L-tyrosine in the cytoplasm. r_KLMA_50235_subunit_degradation, no gene assigned.
- KLMA_50235_M9_misf -> KLMA_50235_M9_misf2 in the endoplasmic reticulum. KLMA 50235 M9 cycle accumulation, no gene assigned.
- 4 GDP-alpha-D-mannose[Golgi] + KLMA 50235 M8[Golgi] -> 4 GDP[Golgi] + KLMA 50235 M8 GNG G1[Golgi] in the Golgi. KLMA 50235 M8 GLNG Golgi N linked glycosylation I sec Och1p complex, no gene assigned.
- 4 GDP-alpha-D-mannose[Golgi] + KLMA 50235 M8 GNG G1[Golgi] -> 4 GDP[Golgi] + KLMA 50235 M8 GNG G2[Golgi] in the Golgi. KLMA 50235 M8 GLNG Golgi N linked glycosylation II sec MPOLI complex, no gene assigned.
- 31.2 GDP-alpha-D-mannose[Golgi] + KLMA 50235 M8 GNG G2[Golgi] -> 31.2 GDP[Golgi] + KLMA 50235 M8 GNG G3[Golgi] in the Golgi. KLMA 50235 M8 GLNG Golgi N linked glycosylation III sec MPoLII complex, no gene assigned.
- 4 GDP-alpha-D-mannose[Golgi] + KLMA 50235 M8 GNG G3[Golgi] -> 4 GDP[Golgi] + KLMA 50235 M8 GNG G4[Golgi] in the Golgi. KLMA 50235 M8 GLNG Golgi N linked glycosylation II sec Mnn1p Mnn2p Mnn5p complex, no gene assigned.
- KLMA 50235 M8 GNG G4[Golgi] -> KLMA 50235 M8 GNG G4 mature[Golgi] in the Golgi. KLMA_50235_M8_GNG_G4 Mature, no gene assigned.
- KLMA_50250_OG_M1_M9_misf -> KLMA_50250_OG_M1_M9_misf_G1 in the endoplasmic reticulum. KLMA 50250 OG M1 M9 ERAD2B, no gene assigned.
- KLMA_50250_OG_M1_M9_misf_G3 -> KLMA_50250_OG_M1_M9_misf_G4 in the endoplasmic reticulum. KLMA 50250 OG M1 M9 GPImisfoldII, no gene assigned.
- KLMA_50250_OG_M1_M9_misf_G4 -> KLMA_50250_OG_M1_M9_misf_G5 in the endoplasmic reticulum. KLMA 50250 OG M1 M9 sec Cue1p Ubc6p Ubc7p Hrd1p Hrd3p Der1p complex, no gene assigned.
- KLMA_50250_OG_M1_M9_misf_G4 -> KLMA_50250_OG_M1_M9_misf_G5 in the endoplasmic reticulum. KLMA 50250 OG M1 M9 ERADM2 sec Cue1p Ubc6p Ubc7p Doa10p complex, no gene assigned.
- KLMA 50250 misfolding -> KLMA 50250 subunit in the cytoplasm. KLMA_50250_degradation_misfolding_c, no gene assigned.
- 1170 ATP + 1170 H2O + KLMA 50250 subunit -> 1170 H+ + 1170 ADP + 1170 phosphate + 45 L-glycine + 64 L-serine + 45 L-glutamate + 28 L-glutamine + 43 L-aspartate + 48 L-alanine + 48 L-asparagine + 28 L-arginine + 49 L-threonine + 4 L-cysteine + 14 L-tryptophan + 21 L-methionine + 103 L-leucine + 65 L-valine + 81 L-isoleucine + 45 L-lysine + 33 L-proline + 23 L-histidine + 70 L-phenylalanine + 44 L-tyrosine in the cytoplasm. r_KLMA_50250_subunit_degradation, no gene assigned.
- KLMA_50250_OG_M1_M9_misf -> KLMA_50250_OG_M1_M9_misf2 in the endoplasmic reticulum. KLMA 50250 OG M1 M9 cycle accumulation, no gene assigned.
- 6 GDP-alpha-D-mannose[Golgi] + KLMA 50250 OG M1 M8[Golgi] -> 6 GDP[Golgi] + KLMA 50250 OG M1 M8 GNG G1[Golgi] in the Golgi. KLMA 50250 OG M1 M8 GLNG Golgi N linked glycosylation I sec Och1p complex, no gene assigned.
- 6 GDP-alpha-D-mannose[Golgi] + KLMA 50250 OG M1 M8 GNG G1[Golgi] -> 6 GDP[Golgi] + KLMA 50250 OG M1 M8 GNG G2[Golgi] in the Golgi. KLMA 50250 OG M1 M8 GLNG Golgi N linked glycosylation II sec MPOLI complex, no gene assigned.
- 46.8 GDP-alpha-D-mannose[Golgi] + KLMA 50250 OG M1 M8 GNG G2[Golgi] -> 46.8 GDP[Golgi] + KLMA 50250 OG M1 M8 GNG G3[Golgi] in the Golgi. KLMA 50250 OG M1 M8 GLNG Golgi N linked glycosylation III sec MPoLII complex, no gene assigned.
- 6 GDP-alpha-D-mannose[Golgi] + KLMA 50250 OG M1 M8 GNG G3[Golgi] -> 6 GDP[Golgi] + KLMA 50250 OG M1 M8 GNG G4[Golgi] in the Golgi. KLMA 50250 OG M1 M8 GLNG Golgi N linked glycosylation II sec Mnn1p Mnn2p Mnn5p complex, no gene assigned.
- 3 GDP-alpha-D-mannose[Golgi] + KLMA 50250 OG M1 M8 GNG G4[Golgi] -> 3 GDP[Golgi] + KLMA 50250 OG M1 M8 GNG G4 GOG G1[Golgi] in the Golgi. KLMA 50250 OG M1 M8 GNG G4 GLOG Golgi O linked manosylation I sec Kre2p ktr1p ktr3p complex, no gene assigned.
- 2 GDP-alpha-D-mannose[Golgi] + KLMA 50250 OG M1 M8 GNG G4 GOG G1[Golgi] -> 2 GDP[Golgi] + KLMA 50250 OG M1 M8 GNG G4 GOG G2[Golgi] in the Golgi. KLMA 50250 OG M1 M8 GNG G4 GLOG Golgi O linked manosylation II sec Mnn1p complex, no gene assigned.
- KLMA 50250 OG M1 M8 GNG G4 GOG G2[Golgi] -> KLMA 50250 OG M1 M8 GNG G4 GOG G2 mature[Golgi] in the Golgi. KLMA_50250_OG_M1_M8_GNG_G4_GOG_G2 Mature, no gene assigned.
- KLMA 50260 peptide -> KLMA 50260 folding in the mitochondrion. KLMA_50260 folding into m, no gene assigned.
- KLMA 50260 folding -> KLMA 50260 misfolding in the mitochondrion. KLMA_50260 Misfolding, no gene assigned.
- KLMA 50260 misfolding -> KLMA 50260 subunit in the mitochondrion. KLMA_50260 Misfolding, no gene assigned.
- KLMA_50267_M9_misf -> KLMA_50267_M9_misf_G1 in the endoplasmic reticulum. KLMA 50267 M9 ERAD2B, no gene assigned.
- KLMA_50267_M9_misf_G3 -> KLMA_50267_M9_misf_G4 in the endoplasmic reticulum. KLMA 50267 M9 GPImisfoldII, no gene assigned.
- KLMA_50267_M9_misf_G4 -> KLMA_50267_M9_misf_G5 in the endoplasmic reticulum. KLMA_50267_M9_Survaliancecplx formation of misfoled protein_Yos9p_Hrd3p_Hrd1p_Usa1p_Der1p, no gene assigned.
- KLMA 50267 misfolding -> KLMA 50267 subunit in the cytoplasm. KLMA_50267_degradation_misfolding_c, no gene assigned.
- 466 ATP + 466 H2O + KLMA 50267 subunit -> 466 H+ + 466 ADP + 466 phosphate + 18 L-glycine + 32 L-serine + 10 L-glutamate + 11 L-glutamine + 9 L-aspartate + 15 L-alanine + 12 L-asparagine + 15 L-arginine + 20 L-threonine + 6 L-cysteine + 6 L-tryptophan + 12 L-methionine + 43 L-leucine + 25 L-valine + 41 L-isoleucine + 19 L-lysine + 17 L-proline + 9 L-histidine + 24 L-phenylalanine + 16 L-tyrosine in the cytoplasm. r_KLMA_50267_subunit_degradation, no gene assigned.
- KLMA_50267_M9_misf -> KLMA_50267_M9_misf2 in the endoplasmic reticulum. KLMA 50267 M9 cycle accumulation, no gene assigned.
- GDP-alpha-D-mannose[Golgi] + KLMA 50267 M8[Golgi] -> GDP[Golgi] + KLMA 50267 M8 GNG G1[Golgi] in the Golgi. KLMA 50267 M8 GLNG Golgi N linked glycosylation I sec Och1p complex, no gene assigned.
- GDP-alpha-D-mannose[Golgi] + KLMA 50267 M8 GNG G1[Golgi] -> GDP[Golgi] + KLMA 50267 M8 GNG G2[Golgi] in the Golgi. KLMA 50267 M8 GLNG Golgi N linked glycosylation II sec MPOLI complex, no gene assigned.
- 7.8 GDP-alpha-D-mannose[Golgi] + KLMA 50267 M8 GNG G2[Golgi] -> 7.8 GDP[Golgi] + KLMA 50267 M8 GNG G3[Golgi] in the Golgi. KLMA 50267 M8 GLNG Golgi N linked glycosylation III sec MPoLII complex, no gene assigned.
- GDP-alpha-D-mannose[Golgi] + KLMA 50267 M8 GNG G3[Golgi] -> GDP[Golgi] + KLMA 50267 M8 GNG G4[Golgi] in the Golgi. KLMA 50267 M8 GLNG Golgi N linked glycosylation II sec Mnn1p Mnn2p Mnn5p complex, no gene assigned.
- KLMA 50267 M8 GNG G4[Golgi] -> KLMA 50267 M8 GNG G4 mature[Golgi] in the Golgi. KLMA_50267_M8_GNG_G4 Mature, no gene assigned.
- KLMA_50271_misf -> KLMA_50271_misf_G1 in the endoplasmic reticulum. KLMA_50271_ERAD2B, no gene assigned.
- KLMA_50271_misf_G1 -> KLMA_50271_misf_G2 in the endoplasmic reticulum. KLMA_50271_ER no real function3, no gene assigned.
- KLMA_50271_misf_G2 -> KLMA_50271_misf_G3 in the endoplasmic reticulum. KLMA_50271_ER no real function4, no gene assigned.
- KLMA_50271_misf_G3 -> KLMA_50271_misf_G4 in the endoplasmic reticulum. KLMA 50271 GPImisfoldII, no gene assigned.
- KLMA_50271_misf_G4 -> KLMA_50271_misf_G5 in the endoplasmic reticulum. KLMA_50271_Survaliancecplx formation of misfoled protein_Yos9p_Hrd3p_Hrd1p_Usa1p_Der1p, no gene assigned.
- KLMA 50271 misf G6 -> KLMA 50271 misfolding in the cytoplasm. KLMA 50271 ERAD sec Dsk2p Rad23p Uba1p complex, no gene assigned.
- KLMA 50271 misfolding -> KLMA 50271 subunit in the cytoplasm. KLMA_50271_degradation_misfolding_c, no gene assigned.
- 447 ATP + 447 H2O + KLMA 50271 subunit -> 447 H+ + 447 ADP + 447 phosphate + 19 L-glycine + 21 L-serine + 15 L-glutamate + 13 L-glutamine + 5 L-aspartate + 32 L-alanine + 9 L-asparagine + 9 L-arginine + 18 L-threonine + 4 L-cysteine + 7 L-tryptophan + 8 L-methionine + 46 L-leucine + 22 L-valine + 22 L-isoleucine + 25 L-lysine + 12 L-proline + 10 L-histidine + 23 L-phenylalanine + 25 L-tyrosine in the cytoplasm. r_KLMA_50271_subunit_degradation, no gene assigned.
- KLMA_50271_misf -> KLMA_50271_misf2 in the endoplasmic reticulum. KLMA_50271_cycle_accumulation, no gene assigned.
- KLMA_50271[Golgi] -> KLMA 50271 mature[Golgi] in the Golgi. KLMA_50271 Mature, no gene assigned.
- KLMA 50274 peptide -> KLMA 50274 folding in the mitochondrion. KLMA_50274 folding into m, no gene assigned.
- KLMA 50274 folding -> KLMA 50274 misfolding in the mitochondrion. KLMA_50274 Misfolding, no gene assigned.
- KLMA 50274 misfolding -> KLMA 50274 subunit in the mitochondrion. KLMA_50274 Misfolding, no gene assigned.
- KLMA_50278_misf -> KLMA_50278_misf_G1 in the endoplasmic reticulum. KLMA_50278_ERAD2B, no gene assigned.
- KLMA_50278_misf_G1 -> KLMA_50278_misf_G2 in the endoplasmic reticulum. KLMA_50278_ER no real function3, no gene assigned.
- KLMA_50278_misf_G2 -> KLMA_50278_misf_G3 in the endoplasmic reticulum. KLMA_50278_ER no real function4, no gene assigned.
- KLMA_50278_misf_G3 -> KLMA_50278_misf_G4 in the endoplasmic reticulum. KLMA 50278 GPImisfoldII, no gene assigned.
- KLMA_50278_misf_G4 -> KLMA_50278_misf_G5 in the endoplasmic reticulum. KLMA_50278_Survaliancecplx formation of misfoled protein_Yos9p_Hrd3p_Hrd1p_Usa1p_Der1p, no gene assigned.
- KLMA 50278 misf G6 -> KLMA 50278 misfolding in the cytoplasm. KLMA 50278 ERAD sec Dsk2p Rad23p Uba1p complex, no gene assigned.
- KLMA 50278 misfolding -> KLMA 50278 subunit in the cytoplasm. KLMA_50278_degradation_misfolding_c, no gene assigned.
- 794 ATP + 794 H2O + KLMA 50278 subunit -> 794 H+ + 794 ADP + 794 phosphate + 35 L-glycine + 53 L-serine + 30 L-glutamate + 14 L-glutamine + 23 L-aspartate + 37 L-alanine + 22 L-asparagine + 25 L-arginine + 34 L-threonine + 13 L-cysteine + 23 L-tryptophan + 17 L-methionine + 50 L-leucine + 41 L-valine + 46 L-isoleucine + 35 L-lysine + 25 L-proline + 6 L-histidine + 46 L-phenylalanine + 37 L-tyrosine in the cytoplasm. r_KLMA_50278_subunit_degradation, no gene assigned.
- KLMA_50278_misf -> KLMA_50278_misf2 in the endoplasmic reticulum. KLMA_50278_cycle_accumulation, no gene assigned.
- KLMA_50278[Golgi] -> KLMA 50278 mature[Golgi] in the Golgi. KLMA_50278 Mature, no gene assigned.
- KLMA_50284_M9_misf -> KLMA_50284_M9_misf_G1 in the endoplasmic reticulum. KLMA 50284 M9 ERAD2B, no gene assigned.
- KLMA_50284_M9_misf_G3 -> KLMA_50284_M9_misf_G4 in the endoplasmic reticulum. KLMA 50284 M9 GPImisfoldII, no gene assigned.
- KLMA_50284_M9_misf_G4 -> KLMA_50284_M9_misf_G5 in the endoplasmic reticulum. KLMA 50284 M9 sec Cue1p Ubc6p Ubc7p Hrd1p Hrd3p Der1p complex, no gene assigned.
- KLMA_50284_M9_misf_G4 -> KLMA_50284_M9_misf_G5 in the endoplasmic reticulum. KLMA 50284 M9 ERADM2 sec Cue1p Ubc6p Ubc7p Doa10p complex, no gene assigned.
- KLMA 50284 misfolding -> KLMA 50284 subunit in the cytoplasm. KLMA_50284_degradation_misfolding_c, no gene assigned.
- 384 ATP + 384 H2O + KLMA 50284 subunit -> 384 H+ + 384 ADP + 384 phosphate + 14 L-glycine + 15 L-serine + 15 L-glutamate + 13 L-glutamine + 8 L-aspartate + 22 L-alanine + 8 L-asparagine + 9 L-arginine + 12 L-threonine + 6 L-cysteine + 11 L-tryptophan + 11 L-methionine + 30 L-leucine + 15 L-valine + 13 L-isoleucine + 17 L-lysine + 15 L-proline + 17 L-histidine + 27 L-phenylalanine + 19 L-tyrosine in the cytoplasm. r_KLMA_50284_subunit_degradation, no gene assigned.
- KLMA_50284_M9_misf -> KLMA_50284_M9_misf2 in the endoplasmic reticulum. KLMA 50284 M9 cycle accumulation, no gene assigned.
- GDP-alpha-D-mannose[Golgi] + KLMA 50284 M8[Golgi] -> GDP[Golgi] + KLMA 50284 M8 GNG G1[Golgi] in the Golgi. KLMA 50284 M8 GLNG Golgi N linked glycosylation I sec Och1p complex, no gene assigned.
- GDP-alpha-D-mannose[Golgi] + KLMA 50284 M8 GNG G1[Golgi] -> GDP[Golgi] + KLMA 50284 M8 GNG G2[Golgi] in the Golgi. KLMA 50284 M8 GLNG Golgi N linked glycosylation II sec MPOLI complex, no gene assigned.
- 7.8 GDP-alpha-D-mannose[Golgi] + KLMA 50284 M8 GNG G2[Golgi] -> 7.8 GDP[Golgi] + KLMA 50284 M8 GNG G3[Golgi] in the Golgi. KLMA 50284 M8 GLNG Golgi N linked glycosylation III sec MPoLII complex, no gene assigned.
- GDP-alpha-D-mannose[Golgi] + KLMA 50284 M8 GNG G3[Golgi] -> GDP[Golgi] + KLMA 50284 M8 GNG G4[Golgi] in the Golgi. KLMA 50284 M8 GLNG Golgi N linked glycosylation II sec Mnn1p Mnn2p Mnn5p complex, no gene assigned.
- KLMA 50284 M8 GNG G4[Golgi] -> KLMA 50284 M8 GNG G4 mature[Golgi] in the Golgi. KLMA_50284_M8_GNG_G4 Mature, no gene assigned.
- KLMA_50284_mature -> KLMA_50284_folding in the endoplasmic reticulum. KLMA_50284_M8_GNG_G4_mature_GLER3_final demand, no gene assigned.
- KLMA_50290_M9_misf -> KLMA_50290_M9_misf_G1 in the endoplasmic reticulum. KLMA 50290 M9 ERAD2B, no gene assigned.
- KLMA_50290_M9_misf_G3 -> KLMA_50290_M9_misf_G4 in the endoplasmic reticulum. KLMA 50290 M9 GPImisfoldII, no gene assigned.
- KLMA_50290_M9_misf_G4 -> KLMA_50290_M9_misf_G5 in the endoplasmic reticulum. KLMA_50290_M9_Survaliancecplx formation of misfoled protein_Yos9p_Hrd3p_Hrd1p_Usa1p_Der1p, no gene assigned.
- KLMA 50290 misfolding -> KLMA 50290 subunit in the cytoplasm. KLMA_50290_degradation_misfolding_c, no gene assigned.
- 1842 ATP + 1842 H2O + KLMA 50290 subunit -> 1842 H+ + 1842 ADP + 1842 phosphate + 69 L-glycine + 156 L-serine + 91 L-glutamate + 41 L-glutamine + 74 L-aspartate + 77 L-alanine + 75 L-asparagine + 62 L-arginine + 74 L-threonine + 20 L-cysteine + 17 L-tryptophan + 25 L-methionine + 140 L-leucine + 88 L-valine + 103 L-isoleucine + 80 L-lysine + 62 L-proline + 26 L-histidine + 83 L-phenylalanine + 55 L-tyrosine in the cytoplasm. r_KLMA_50290_subunit_degradation, no gene assigned.
- KLMA_50290_M9_misf -> KLMA_50290_M9_misf2 in the endoplasmic reticulum. KLMA 50290 M9 cycle accumulation, no gene assigned.
- 8 GDP-alpha-D-mannose[Golgi] + KLMA 50290 M8[Golgi] -> 8 GDP[Golgi] + KLMA 50290 M8 GNG G1[Golgi] in the Golgi. KLMA 50290 M8 GLNG Golgi N linked glycosylation I sec Och1p complex, no gene assigned.